AGORA2 Selenomonas noxia ATCC 43541: Nucleotide interconversion
Organism: Selenomonas noxia ATCC 43541
38 reactions and 17 genes.

- AMP + ATP <=> 2 ADP in the cytosol. Adenylate Kinase (EC 2.7.4.3), encoded by HMPREF7545_RS05435.
- ADPribose + Water => AMP + 2 proton + alpha-D-Ribose 5-phosphate in the cytosol. ADPribose Diphosphatase (EC 3.6.1.13), encoded by HMPREF7545_RS03330.
- L-aspartate + GTP + IMP => N6-(1,2-Dicarboxyethyl)-AMP + GDP + 2 proton + hydrogenphosphate in the cytosol. Adenylosuccinate Synthase (EC 6.3.4.4), encoded by HMPREF7545_RS07165.
- Water + adenosine 3,5-bismonophosphate(4-) => AMP + hydrogenphosphate in the cytosol. 3, 5-Bisphosphate Nucleotidase (EC 3.1.3.7, 3.1.3.97), no gene assigned.
- ATP + Cytidine => ADP + CMP + proton in the cytosol. ATPcytidine 5-Phosphotransferase (EC 2.7.1.213, 2.7.1.48), encoded by HMPREF7545_RS03120.
- Cytidine + GTP => CMP + GDP + proton in the cytosol. cytidine kinase (GTP) (EC 2.7.1.213, 2.7.1.48), encoded by HMPREF7545_RS03120.
- ATP + CMP <=> ADP + CDP in the cytosol. Cytidylate Kinase (CMP) (EC 2.7.4.14, 2.7.4.25), encoded by cmk.
- ATP + CDP <=> ADP + CTP in the cytosol. Nucleoside-Diphosphate Kinase (ATP:CDP) (EC 2.7.4.6), encoded by ndk.
- CTP + Reduced thioredoxin => dCTP + Water + Oxidized thioredoxin in the cytosol. ribonucleoside-triphosphate reductase (CTP) (EC 1.17.4.2), encoded by HMPREF7545_RS08590 or nrdD.
- ATP + dCDP <=> ADP + dCTP in the cytosol. Nucleoside-Diphosphate Kinase (ATP:dCDP) (EC 2.7.4.6), encoded by ndk.
- ATP + dCMP <=> ADP + dCDP in the cytosol. Cytidylate Kinase (dCMP) (EC 2.7.4.13, 2.7.4.14, 2.7.4.25), encoded by cmk.
- ATP + dGMP <=> ADP + dGDP in the cytosol. Deoxyguanylate Kinase (dGMP:ATP) (EC 2.7.4.12, 2.7.4.13, 2.7.4.8), encoded by gmk.
- ATP + dGDP <=> ADP + dGTP in the cytosol. Nucleoside-Diphosphate Kinase (ATP:dGDP) (EC 2.7.4.6), encoded by ndk.
- dGTP + Water => Deoxyguanosine + triphosphate(5-) in the cytosol. Nucleoside triphosphate tripolyhydrolase (EC 3.1.5.1), encoded by HMPREF7545_RS06740.
- AMP + triphosphate(5-) <=> ADP + Diphosphate in the cytosol. adenylate kinase (Inorganic triphosphate) (EC 2.7.4.3), encoded by HMPREF7545_RS05435.
- ATP + dTMP => ADP + dTDP in the cytosol. DTMP Kinase (EC 2.7.4.12, 2.7.4.13, 2.7.4.9), encoded by HMPREF7545_RS00835.
- ATP + dTDP <=> ADP + dTTP in the cytosol. Nucleoside-Diphosphate Kinase (ATP:dTDP) (EC 2.7.4.6), encoded by ndk.
- Deoxyuridine + hydrogenphosphate <=> 2-Deoxy-D-ribose 1-phosphate + uracil in the cytosol. Deoxyuridine Phosphorylase (EC 2.4.2.1, 2.4.2.2, 2.4.2.3, 2.4.2.4), encoded by deoD or HMPREF7545_RS06080.
- Water + IMP + Nicotinamide adenine dinucleotide => proton + Nicotinamide adenine dinucleotide - reduced + Xanthosine 5-phosphate in the cytosol. IMP Dehydrogenase (EC 1.1.1.205), encoded by HMPREF7545_RS09270.
- ATP + L-glutamine + Water + Xanthosine 5-phosphate => AMP + L-glutamate + GMP + 2 proton + Diphosphate in the cytosol. GMP Synthase (EC 6.3.5.2), encoded by guaA.
- ATP + GMP <=> ADP + GDP in the cytosol. Guanylate Kinase (GMP:ATP) (EC 2.7.4.8), encoded by gmk.
- dATP + GMP <=> dADP + GDP in the cytosol. guanylate kinase (GMPdATP) (EC 2.7.4.8), encoded by gmk.
- ATP + dADP <=> ADP + dATP in the cytosol. Nucleoside-Diphosphate Kinase (ATP:dADP) (EC 2.7.4.6), encoded by ndk.
- ATP + dAMP(2-) <=> ADP + dADP in the cytosol. ATP:AMP Phosphotransferase Ec:2.7.4.11, encoded by HMPREF7545_RS05435.
- ATP + GDP <=> ADP + GTP in the cytosol. Nucleoside-Diphosphate Kinase (ATP:GDP) (EC 2.7.4.6), encoded by ndk.
- ATP + UDP <=> ADP + UTP in the cytosol. Nucleoside-Diphosphate Kinase (ATP:UDP) (EC 2.7.4.6), encoded by ndk.
- ATP + Ammonium + UTP => ADP + CTP + 2 proton + hydrogenphosphate in the cytosol. CTP Synthase (NH3) (EC 6.3.4.2), encoded by pyrG.
- Cytidine + UTP => CMP + proton + UDP in the cytosol. UTPcytidine 5-phosphotransferase (EC 2.7.1.48), encoded by HMPREF7545_RS03120.
- Reduced thioredoxin + UTP => dUTP + Water + Oxidized thioredoxin in the cytosol. ribonucleoside-triphosphate reductase (UTP) (EC 1.17.4.2), encoded by HMPREF7545_RS08590 or nrdD.
- ATP + dUDP <=> ADP + dUTP in the cytosol. Nucleoside-Diphosphate Kinase (ATP:dUDP) (EC 2.7.4.6), encoded by ndk.
- Adenosine + hydrogenphosphate <=> Adenine + alpha-D-Ribose 1-phosphate in the cytosol. Purine-Nucleoside Phosphorylase (Adenosine) (EC 2.4.2.1), encoded by deoD.
- Adenine + Water + proton => Hypoxanthine + Ammonium in the cytosol. adenine deaminase (EC 3.5.4.2), encoded by HMPREF7545_RS08035.
- hydrogenphosphate + xanthosine <=> alpha-D-Ribose 1-phosphate + Xanthine in the cytosol. Purine-Nucleoside Phosphorylase (Xanthosine) (EC 2.4.2.-, 2.4.2.1), encoded by deoD.
- ATP + Reduced thioredoxin => dATP + Water + Oxidized thioredoxin in the cytosol. ribonucleoside-triphosphate reductase (ATP) (EC 1.17.4.2), encoded by HMPREF7545_RS08590 or nrdD.
- GTP + Reduced thioredoxin => dGTP + Water + Oxidized thioredoxin in the cytosol. ribonucleoside-triphosphate reductase (GTP) (EC 1.17.4.2), encoded by HMPREF7545_RS08590 or nrdD.
- ATP + UMP => ADP + UDP in the cytosol. uridylate kinase (UMP) (EC 2.7.4.22), no gene assigned.
- Cytidine + ITP(3-) => CMP + proton + IDP(3-) in the cytosol. ITPcytidine 5-phosphotransferase (EC 2.7.4.14), encoded by cmk.
- ATP + IDP(3-) <=> ADP + ITP(3-) in the cytosol. Nucleoside-Diphosphate Kinase (ATP:IDP) (EC 2.7.4.6), encoded by ndk.